Path2Models BMID000000141946: Naphthalene degradation
Organism: Spirochaeta caldaria (strain ATCC 51460 / DSM 7334 / H1)
2 reactions and 1 gene.
The model assigns no subsystems; reactions are grouped by the KEGG pathway of their KEGG reaction, so a group may be only a fragment of its pathway. Arrows are two-way because the pipeline did not curate directions.

1. 1-hydroxymethylnaphthalene:NAD+ oxidoreductase, EC 1.1.1.1
   H(+) + NADH(2-) + 1-naphthaldehyde <=> (1-naphthyl)methanol + NAD(+)  (intracellular)
   Genes: Spica_0014

2. (2-naphthyl)methanol:NAD+ oxidoreductase, EC 1.1.1.1, 1.1.1.90
   H(+) + NADH(2-) + 2-naphthaldehyde <=> (2-naphthyl)methanol + NAD(+)  (intracellular)
   Genes: Spica_0014